Pathway: Tyrosine metabolism - Dolichospermum sp. UKL201
KEGG pathway doz00350
Organism: Dolichospermum sp. UKL201 (Prokaryotes > Bacteria > Cyanobacteriota > Dolichospermum)
Projected from a reference pathway through KEGG orthologs, so not all of it need apply to this organism.
Only part of this genome's gene assignments is listed here.
Class: Metabolism > Amino acid metabolism

Reactions
* L-Tyrosine <=> 3-(4-Hydroxyphenyl)pyruvate. L-Tyrosine + 2-Oxoglutarate <=> 3-(4-Hydroxyphenyl)pyruvate + L-Glutamate (R00734, EC 2.6.1.1). Catalysed by aspartate aminotransferase: HEP80_07460.
* L-Tyrosine => 3,4-Dihydroxy-L-phenylalanine. L-Tyrosine + Hydrogen peroxide <=> 3,4-Dihydroxy-L-phenylalanine + H2O (R12611, EC 1.11.2.6). Catalysed by L-tyrosine peroxygenase: HEP80_12465.
